One subsystem of AGORA2 Staphylococcus aureus subsp aureus M876, a genome-scale metabolic model of Staphylococcus aureus subsp aureus M876, version 2.01: 160 reactions and 21 genes (part 1 of 2).

1. 14-methyl-hexa-decanoyl-ACP[acyl-carrier-protein] transferase, EC 2.3.1.180
   14-methyl-hexa-decanoyl-ACP + CoA <-> acyl carrier protein + fa12coa,Anteiso-C17:0 CoA Anteisoheptadecanoyl-CoA  (cytosol)
   Genes: SAEG_RS12415
   MetaNetX MNXR53361

2. 2-methylbutanoyl-CoA[acyl-carrier-protein] transferase, EC 2.3.1.180
   2-methylbutanoyl-CoA(4-) + acyl carrier protein <-> 2-methylbutanoyl-ACP,2-methylbutyryl-ACP + CoA  (cytosol)
   Genes: SAEG_RS12415
   MetaNetX MNXR53357

3. 12-methyl-tetra-decanoyl-ACP[acyl-carrier-protein] transferase, EC 2.3.1.180
   12-methyl-tetra-decanoyl-ACP + CoA <-> acyl carrier protein + fa4coa,Anteiso-C15:0 CoA Anteisopentadecanoyl-CoA  (cytosol)
   Genes: SAEG_RS12415
   MetaNetX MNXR53360

4. 2-methylpropionyl-CoA[acyl-carrier-protein] transferase, EC 2.3.1.180
   acyl carrier protein + isobutyryl-CoA(4-) <-> 2-methylpropionyl-ACP,isobutyryl-ACP + CoA  (cytosol)
   Genes: SAEG_RS12415
   MetaNetX MNXR53359

5. 14-methyl-pentadecanoyl-ACP[acyl-carrier-protein] transferase, EC 2.3.1.180
   14-methyl-pentadecanoyl-ACP + CoA <-> acyl carrier protein + fa6coa,Iso-C16:0 CoA Isohexadecanoyl-CoA  (cytosol)
   Genes: SAEG_RS12415
   MetaNetX MNXR53365

6. 15-methyl-hexa-decanoyl-ACP[acyl-carrier-protein] transferase, EC 2.3.1.180
   15-methyl-hexa-decanoyl-ACP + CoA <-> acyl carrier protein + fa11coa, Iso-C17:0 CoA Isoheptadecanoyl-CoA  (cytosol)
   Genes: SAEG_RS12415
   MetaNetX MNXR53363

7. 13-methyl-tetra-decanoyl-ACP[acyl-carrier-protein] transferase, EC 2.3.1.180
   13-methyl-tetra-decanoyl-ACP + CoA <-> acyl carrier protein + fa3coa,Iso-C15:0 CoA Isopentadecanoyl-CoA  (cytosol)
   Genes: SAEG_RS12415
   MetaNetX MNXR53362

8. 12-methyl-tridecanoyl-ACP[acyl-carrier-protein] transferase, EC 2.3.1.180
   12-methyl-tridecanoyl-ACP + CoA <-> acyl carrier protein + fa1coa,Iso-C14:0 CoA Isotetradecanoyl-CoA  (cytosol)
   Genes: SAEG_RS12415
   MetaNetX MNXR53364

9. 3-methylbutanoyl-CoA[acyl-carrier-protein] transferase, EC 2.3.1.180
   acyl carrier protein + Isovaleryl-CoA <-> 3-methylbutanoyl-ACP,isovaleryl-ACP + CoA  (cytosol)
   Genes: SAEG_RS12415
   MetaNetX MNXR53358

10. hexadecanoyl-ACP[acyl-carrier-protein] transferase, EC 2.3.1.180
   CoA + Palmitoyl-ACP (n-C16:0ACP) <-> acyl carrier protein + Palmitoyl-CoA (n-C16:0CoA)  (cytosol)
   Genes: SAEG_RS12415
   MetaNetX MNXR78083

11. stearyl-ACP[acyl-carrier-protein] transferase, EC 2.3.1.180
   CoA + Octadecanoyl-ACP (n-C18:0ACP) <-> acyl carrier protein + Stearoyl-CoA (n-C18:0CoA)  (cytosol)
   Genes: SAEG_RS12415
   MetaNetX MNXR53368

12. tetradecanoyl-ACP[acyl-carrier-protein] transferase, EC 2.3.1.180
   CoA + Myristoyl-ACP (n-C14:0ACP) <-> acyl carrier protein + Tetradecanoyl-CoA (n-C14:0CoA)  (cytosol)
   Genes: SAEG_RS12415
   MetaNetX MNXR53366

13. myristoyl-1-acylglycerol-3-phosphate O-acyltransferase, EC 2.3.1.51
   1-tetradecanoyl-sn-glycerol 3-phosphate + Tetradecanoyl-CoA (n-C14:0CoA) -> CoA + 1,2-ditetradecanoyl-sn-glycerol 3-phosphate  (cytosol)
   Genes: SAEG_RS15155
   MetaNetX MNXR94333

14. CDP-diacylglycerol synthetase (n-C14:0), EC 2.7.7.41
   CTP + H+ + 1,2-ditetradecanoyl-sn-glycerol 3-phosphate -> CDP-1,2-ditetradecanoylglycerol + Diphosphate  (cytosol)
   Genes: SAEG_RS12570
   MetaNetX MNXR82152

15. Phosphatidylglycerol synthase (n-C14:0), EC 2.7.8.5
   CDP-1,2-ditetradecanoylglycerol + Glycerol 3-phosphate -> CMP + H+ + Phosphatidylglycerophosphate (ditetradecanoyl, n-C14:0)  (cytosol)
   Genes: SAEG_RS12680
   MetaNetX MNXR69693

16. stearoyl-1-acylglycerol-3-phosphate O-acyltransferase, EC 2.3.1.51
   1-octadecanoyl-sn-glycerol 3-phosphate + Stearoyl-CoA (n-C18:0CoA) -> CoA + 1,2-dioctadecanoyl-sn-glycerol 3-phosphate  (cytosol)
   Genes: SAEG_RS15155
   MetaNetX MNXR94334

17. CDP-diacylglycerol synthetase (n-C18:0), EC 2.7.7.41
   CTP + H+ + 1,2-dioctadecanoyl-sn-glycerol 3-phosphate -> CDP-1,2-dioctadecanoylglycerol + Diphosphate  (cytosol)
   Genes: SAEG_RS12570
   MetaNetX MNXR82154

18. Phosphatidylglycerol synthase (n-C18:0), EC 2.7.8.5
   CDP-1,2-dioctadecanoylglycerol + Glycerol 3-phosphate -> CMP + H+ + Phosphatidylglycerophosphate (dioctadecanoyl, n-C18:0)  (cytosol)
   Genes: SAEG_RS12680
   MetaNetX MNXR69698

19. phosphatidylglycerol phosphate phosphatase (n-C18:0), EC 3.1.3.27
   H2O + Phosphatidylglycerophosphate (dioctadecanoyl, n-C18:0) -> Phosphatidylglycerol (dioctadecanoyl, n-C18:0) + phosphate  (cytosol)
   MetaNetX MNXR69686

20. stearoyl-cardiolipin synthase, EC 2.7.8.-
   2 Phosphatidylglycerol (dioctadecanoyl, n-C18:0) <-> cardiolipin (tetraoctadecanoyl, n-C18:0) + Glycerol  (cytosol)
   Genes: SAEG_RS12895 or SAEG_RS17100
   MetaNetX MNXR80555

21. myristoyl-cardiolipin synthase, EC 2.7.8.-
   2 Phosphatidylglycerol (ditetradecanoyl, n-C14:0) <-> cardiolipin (tetratetradecanoyl, n-C14:0) + Glycerol  (cytosol)
   Genes: SAEG_RS17100 or SAEG_RS12895
   MetaNetX MNXR94338

22. palmitoyl-cardiolipin synthase, EC 2.7.8.-
   2 Phosphatidylglycerol (dihexadecanoyl, n-C16:0) <-> cardiolipin (tetrahexadecanoyl, n-C16:0) + Glycerol  (cytosol)
   Genes: SAEG_RS17100 or SAEG_RS12895
   MetaNetX MNXR80553

23. anteisopentadecanoyl-cardiolipin synthase, EC 2.7.8.-
   2 Phosphatidylglycerol (12-methyl-tetradecanoyl, anteiso-C15) <-> cardiolipin (12-methyl-tetradecanoyl, anteiso-C15) + Glycerol  (cytosol)
   Genes: SAEG_RS17100 or SAEG_RS12895
   MetaNetX MNXR80560

24. anteisoheptadecanoyl-cardiolipin synthase, EC 2.7.8.-
   2 Phosphatidylglycerol (14-methyl-hexadecanoyl, anteiso-C17) <-> cardiolipin (14-methyl-hexadecanoyl, anteiso-C17) + Glycerol  (cytosol)
   Genes: SAEG_RS17100 or SAEG_RS12895
   MetaNetX MNXR80557

25. isotetradecanoyl-cardiolipin synthase, EC 2.7.8.-
   2 Phosphatidylglycerol (12-methyltridecanoyl, iso-C14) <-> cardiolipin (12-methyl-tridecanoyl, iso-C14) + Glycerol  (cytosol)
   Genes: SAEG_RS12895 or SAEG_RS17100
   MetaNetX MNXR80558

26. isopentadecanoyl-cardiolipin synthase, EC 2.7.8.-
   2 Phosphatidylglycerol (13-methyltetradecanoyl, iso-C15) <-> cardiolipin (13-methyl-tetradecanoyl, iso-C15) + Glycerol  (cytosol)
   Genes: SAEG_RS17100 or SAEG_RS12895
   MetaNetX MNXR80559

27. isohexadecanoyl-cardiolipin synthase, EC 2.7.8.-
   2 Phosphatidylglycerol (14-methylpentadecanoyl, iso-C16) <-> cardiolipin (14-methyl-pentadecanoyl, iso-C16) + Glycerol  (cytosol)
   Genes: SAEG_RS12895 or SAEG_RS17100
   MetaNetX MNXR80561

28. isoheptadecanoyl-cardiolipin synthase, EC 2.7.8.-
   2 Phosphatidylglycerol (15-methyl-hexadecanoyl, iso-C17) <-> cardiolipin (15-methyl-hexadecanoyl, iso-C17) + Glycerol  (cytosol)
   Genes: SAEG_RS17100 or SAEG_RS12895
   MetaNetX MNXR80556

29. Glycerol Kinase, EC 2.7.1.30
   ATP + Glycerol -> ADP + Glycerol 3-phosphate + H+  (cytosol)
   Genes: SAEG_RS12760
   Rhea 21647; KEGG R00847; MetaNetX MNXR100348

30. glycerol-3-phosphate acyltransferase (C12:0), EC 2.3.1.15
   Dodecanoyl-ACP (n-C12:0ACP) + Glycerol 3-phosphate -> 1-acyl-sn-glycerol 3-phosphate(2-) + acyl carrier protein  (cytosol)
   Genes: SAEG_RS12410 and SAEG_RS13060
   MetaNetX MNXR55513

31. 1-tetradecanoyl-sn-glycerol 3-phosphate O-acyltransferase (n-C12:0), EC 2.3.1.51
   1-acyl-sn-glycerol 3-phosphate(2-) + Dodecanoyl-ACP (n-C12:0ACP) -> acyl carrier protein + 1,2-didodecanoyl-sn-glycerol 3-phosphate  (cytosol)
   Genes: SAEG_RS15155
   MetaNetX MNXR68311

32. CDP-diacylglycerol synthetase (n-C12:0), EC 2.7.7.41
   CTP + H+ + 1,2-didodecanoyl-sn-glycerol 3-phosphate -> CDP-1,2-didodecanoylglycerol + Diphosphate  (cytosol)
   Genes: SAEG_RS12570
   MetaNetX MNXR68647

33. Phosphatidylglycerol synthase (n-C12:0), EC 2.7.8.5
   CDP-1,2-didodecanoylglycerol + Glycerol 3-phosphate -> CMP + H+ + Phosphatidylglycerophosphate (didodecanoyl, n-C12:0)  (cytosol)
   Genes: SAEG_RS12680
   MetaNetX MNXR69692

34. Lysophospholipase L1 (2-acylglycerophosphotidate, n-C12:0), EC 3.1.1.5
   1-acyl-sn-glycerol 3-phosphate(2-) + H2O -> laurate + Glycerol 3-phosphate + H+  (cytosol)
   Genes: SAEG_RS12770 or SAEG_RS15330
   MetaNetX MNXR3269

35. glycerol-3-phosphate acyltransferase (C14:0), EC 2.3.1.15
   Glycerol 3-phosphate + Myristoyl-ACP (n-C14:0ACP) -> 1-tetradecanoyl-sn-glycerol 3-phosphate + acyl carrier protein  (cytosol)
   Genes: SAEG_RS13060 and SAEG_RS12410
   MetaNetX MNXR69065

36. 1-tetradecanoyl-sn-glycerol 3-phosphate O-acyltransferase (n-C14:0), EC 2.3.1.51
   1-tetradecanoyl-sn-glycerol 3-phosphate + Myristoyl-ACP (n-C14:0ACP) -> acyl carrier protein + 1,2-ditetradecanoyl-sn-glycerol 3-phosphate  (cytosol)
   Genes: SAEG_RS15155
   MetaNetX MNXR81582

37. Lysophospholipase L1 (2-acylglycerophosphotidate, n-C14:0), EC 3.1.1.5
   1-tetradecanoyl-sn-glycerol 3-phosphate + H2O -> Glycerol 3-phosphate + H+ + tetradecanoate (n-C14:0)  (cytosol)
   Genes: SAEG_RS15330 or SAEG_RS12770
   MetaNetX MNXR3270

38. glycerol-3-phosphate acyltransferase (C14:1), EC 2.3.1.15
   Glycerol 3-phosphate + cis-tetradec-7-enoyl-[acyl-carrier protein] (n-C14:1) -> 1-tetradec-7-enoyl-sn-glycerol 3-phosphate + acyl carrier protein  (cytosol)
   Genes: SAEG_RS12410 and SAEG_RS13060
   MetaNetX MNXR69066

39. 1-tetradec-7-enoyl-sn-glycerol 3-phosphate O-acyltransferase (n-C14:1), EC 2.3.1.51
   1-tetradec-7-enoyl-sn-glycerol 3-phosphate + cis-tetradec-7-enoyl-[acyl-carrier protein] (n-C14:1) -> acyl carrier protein + 1,2-ditetradec-7-enoyl-sn-glycerol 3-phosphate  (cytosol)
   Genes: SAEG_RS15155
   MetaNetX MNXR68313

40. CDP-diacylglycerol synthetase (n-C14:1), EC 2.7.7.41
   CTP + H+ + 1,2-ditetradec-7-enoyl-sn-glycerol 3-phosphate -> CDP-1,2-ditetradec-7-enoylglycerol + Diphosphate  (cytosol)
   Genes: SAEG_RS12570
   MetaNetX MNXR68649

41. Phosphatidylglycerol synthase (n-C14:1), EC 2.7.8.5
   CDP-1,2-ditetradec-7-enoylglycerol + Glycerol 3-phosphate -> CMP + H+ + Phosphatidylglycerophosphate (ditetradec-7-enoyl, n-C14:1)  (cytosol)
   Genes: SAEG_RS12680
   MetaNetX MNXR69694

42. Lysophospholipase L1 (2-acylglycerophosphotidate, n-C14:1), EC 3.1.1.5
   1-tetradec-7-enoyl-sn-glycerol 3-phosphate + H2O -> Glycerol 3-phosphate + H+ + tetradecenoate (n-C14:1)  (cytosol)
   Genes: SAEG_RS15330 or SAEG_RS12770
   MetaNetX MNXR69333

43. glycerol-3-phosphate acyltransferase (C16:0), EC 2.3.1.15
   Glycerol 3-phosphate + Palmitoyl-ACP (n-C16:0ACP) -> 1-hexadecanoyl-sn-glycerol 3-phosphate + acyl carrier protein  (cytosol)
   Genes: SAEG_RS12410 and SAEG_RS13060
   MetaNetX MNXR69067

44. palmitoyl-1-acylglycerol-3-phosphate O-acyltransferase, EC 2.3.1.51
   1-hexadecanoyl-sn-glycerol 3-phosphate + Palmitoyl-CoA (n-C16:0CoA) -> CoA + 1,2-dihexadecanoyl-sn-glycerol 3-phosphate  (cytosol)
   Genes: SAEG_RS15155
   MetaNetX MNXR94332

45. CDP-diacylglycerol synthetase (n-C16:0), EC 2.7.7.41
   CTP + H+ + 1,2-dihexadecanoyl-sn-glycerol 3-phosphate -> CDP-1,2-dihexadecanoylglycerol + Diphosphate  (cytosol)
   Genes: SAEG_RS12570
   MetaNetX MNXR82153

46. Phosphatidylglycerol synthase (n-C16:0), EC 2.7.8.5
   CDP-1,2-dihexadecanoylglycerol + Glycerol 3-phosphate -> CMP + H+ + Phosphatidylglycerophosphate (dihexadecanoyl, n-C16:0)  (cytosol)
   Genes: SAEG_RS12680
   MetaNetX MNXR69695

47. 1-hexadecanoyl-sn-glycerol 3-phosphate O-acyltransferase (n-C16:0), EC 2.3.1.51
   1-hexadecanoyl-sn-glycerol 3-phosphate + Palmitoyl-ACP (n-C16:0ACP) -> acyl carrier protein + 1,2-dihexadecanoyl-sn-glycerol 3-phosphate  (cytosol)
   Genes: SAEG_RS15155
   MetaNetX MNXR81583

48. Lysophospholipase L1 (2-acylglycerophosphotidate, n-C16:0), EC 3.1.1.5
   1-hexadecanoyl-sn-glycerol 3-phosphate + H2O -> Glycerol 3-phosphate + H+ + Hexadecanoate (n-C16:0)  (cytosol)
   Genes: SAEG_RS12770 or SAEG_RS15330
   MetaNetX MNXR69334

49. glycerol-3-phosphate acyltransferase (C16:1), EC 2.3.1.15
   Glycerol 3-phosphate + cis-hexadec-9-enoyl-[acyl-carrier protein] (n-C16:1) -> 1-hexadec-9-enoyl-sn-glycerol 3-phosphate + acyl carrier protein  (cytosol)
   Genes: SAEG_RS12410 and SAEG_RS13060
   MetaNetX MNXR82925

50. 1-hexadec-7-enoyl-sn-glycerol 3-phosphate O-acyltransferase (n-C16:1), EC 2.3.1.51
   1-hexadec-9-enoyl-sn-glycerol 3-phosphate + cis-hexadec-9-enoyl-[acyl-carrier protein] (n-C16:1) -> acyl carrier protein + 1,2-dihexadec-9-enoyl-sn-glycerol 3-phosphate  (cytosol)
   Genes: SAEG_RS15155
   MetaNetX MNXR81585

51. CDP-diacylglycerol synthetase (n-C16:1), EC 2.7.7.41
   CTP + H+ + 1,2-dihexadec-9-enoyl-sn-glycerol 3-phosphate -> CDP-1,2-dihexadec-9-enoylglycerol + Diphosphate  (cytosol)
   Genes: SAEG_RS12570
   MetaNetX MNXR68652

52. Phosphatidylglycerol synthase (n-C16:1), EC 2.7.8.5
   CDP-1,2-dihexadec-9-enoylglycerol + Glycerol 3-phosphate -> CMP + H+ + Phosphatidylglycerophosphate (dihexadec-9-enoyl, n-C16:1)  (cytosol)
   Genes: SAEG_RS12680
   MetaNetX MNXR69697

53. Lysophospholipase L1 (2-acylglycerophosphotidate, n-C16:1), EC 3.1.1.5
   1-hexadec-9-enoyl-sn-glycerol 3-phosphate + H2O -> Glycerol 3-phosphate + H+ + Hexadecenoate (n-C16:1)  (cytosol)
   Genes: SAEG_RS12770 or SAEG_RS15330
   MetaNetX MNXR80380

54. glycerol-3-phosphate acyltransferase (C18:0), EC 2.3.1.15
   Glycerol 3-phosphate + Octadecanoyl-ACP (n-C18:0ACP) -> 1-octadecanoyl-sn-glycerol 3-phosphate + acyl carrier protein  (cytosol)
   Genes: SAEG_RS12410 and SAEG_RS13060
   MetaNetX MNXR82926

55. 1-octadecanoyl-sn-glycerol 3-phosphate O-acyltransferase (n-C18:0), EC 2.3.1.51
   1-octadecanoyl-sn-glycerol 3-phosphate + Octadecanoyl-ACP (n-C18:0ACP) -> acyl carrier protein + 1,2-dioctadecanoyl-sn-glycerol 3-phosphate  (cytosol)
   Genes: SAEG_RS15155
   MetaNetX MNXR81586

56. Phosphatidate phosphatase (n-C18:0), EC 3.1.3.4
   H2O + 1,2-dioctadecanoyl-sn-glycerol 3-phosphate -> 1,2-Diacyl-sn-glycerol (dioctadecanoyl, n-C18:0) + phosphate  (cytosol)
   MetaNetX MNXR94236

57. diacylglycerol kinase (n-C18:0), EC 2.7.1.107
   1,2-Diacyl-sn-glycerol (dioctadecanoyl, n-C18:0) + ATP -> ADP + H+ + 1,2-dioctadecanoyl-sn-glycerol 3-phosphate  (cytosol)
   Genes: SAEG_RS14445
   MetaNetX MNXR94183

58. Lysophospholipase L1 (2-acylglycerophosphotidate, n-C18:0), EC 3.1.1.5
   1-octadecanoyl-sn-glycerol 3-phosphate + H2O -> Glycerol 3-phosphate + H+ + octadecanoate (n-C18:0)  (cytosol)
   Genes: SAEG_RS12770 or SAEG_RS15330
   MetaNetX MNXR69336

59. glycerol-3-phosphate acyltransferase (C18:1), EC 2.3.1.15
   Glycerol 3-phosphate + cis-octadec-11-enoyl-[acyl-carrier protein] (n-C18:1) -> 1-octadec-11-enoyl-sn-glycerol 3-phosphate + acyl carrier protein  (cytosol)
   Genes: SAEG_RS12410 and SAEG_RS13060
   MetaNetX MNXR82928

60. 1-octadec-7-enoyl-sn-glycerol 3-phosphate O-acyltransferase (n-C18:1), EC 2.3.1.51
   1-octadec-11-enoyl-sn-glycerol 3-phosphate + cis-octadec-11-enoyl-[acyl-carrier protein] (n-C18:1) -> acyl carrier protein + 1,2-dioctadec-11-enoyl-sn-glycerol 3-phosphate  (cytosol)
   Genes: SAEG_RS15155
   MetaNetX MNXR81588

61. CDP-diacylglycerol synthetase (n-C18:1), EC 2.7.7.41
   CTP + H+ + 1,2-dioctadec-11-enoyl-sn-glycerol 3-phosphate -> CDP-1,2-dioctadec-11-enoylglycerol + Diphosphate  (cytosol)
   Genes: SAEG_RS12570
   MetaNetX MNXR68654

62. Phosphatidylglycerol synthase (n-C18:1), EC 2.7.8.5
   CDP-1,2-dioctadec-11-enoylglycerol + Glycerol 3-phosphate -> CMP + H+ + Phosphatidylglycerophosphate (dioctadec-11-enoyl, n-C18:1)  (cytosol)
   Genes: SAEG_RS12680
   MetaNetX MNXR69699

63. Lysophospholipase L1 (2-acylglycerophosphotidate, n-C18:1), EC 3.1.1.5
   1-octadec-11-enoyl-sn-glycerol 3-phosphate + H2O -> Glycerol 3-phosphate + H+ + octadecenoate (n-C18:1)  (cytosol)
   Genes: SAEG_RS15330 or SAEG_RS12770
   MetaNetX MNXR69337

64. anteisopentadecanoyl-glycerol-3-phosphate O-acyltransferase, EC 2.3.1.15
   fa4coa,Anteiso-C15:0 CoA Anteisopentadecanoyl-CoA + Glycerol 3-phosphate + H+ -> 1-anteisopentadecanoyl-sn-glycerol 3-phosphate (12-methyl-tetradecanoyl, anteiso-C15) + CoA  (cytosol)
   Genes: SAEG_RS12410 and SAEG_RS13060
   MetaNetX MNXR28666

65. anteisopentadecanoyl-1-acylglycerol-3-phosphate O-acyltransferase, EC 2.3.1.51
   1-anteisopentadecanoyl-sn-glycerol 3-phosphate (12-methyl-tetradecanoyl, anteiso-C15) + fa4coa,Anteiso-C15:0 CoA Anteisopentadecanoyl-CoA -> CoA + H+ + 1,2-dianteisopentadecanoyl-sn-glycerol 3-phosphate (12-methyl-tetradecanoyl, anteiso-C15)  (cytosol)
   Genes: SAEG_RS15155
   MetaNetX MNXR28675

66. anteisopentadecanoyl-phosphatidate cytidylyltransferase, EC 2.7.7.41
   CTP + H+ + 1,2-dianteisopentadecanoyl-sn-glycerol 3-phosphate (12-methyl-tetradecanoyl, anteiso-C15) -> CDP-1,2-dianteisopentadecanoylglycerol (12-methyl-tetradecanoyl, anteiso-C15) + Diphosphate  (cytosol)
   Genes: SAEG_RS12570
   MetaNetX MNXR80505

67. anteisopentadecanoyl-CDPdiacylglycerolsn-glycerol-3-phosphate 3-phosphatidyltransferase, EC 2.7.8.5
   CDP-1,2-dianteisopentadecanoylglycerol (12-methyl-tetradecanoyl, anteiso-C15) + Glycerol 3-phosphate -> CMP + H+ + Phosphatidylglycerophosphate (12-methyl-tetradecanoyl, anteiso-C15)  (cytosol)
   Genes: SAEG_RS12680
   MetaNetX MNXR28720

68. anteisoheptadecanoyl-glycerol-3-phosphate O-acyltransferase, EC 2.3.1.15
   fa12coa,Anteiso-C17:0 CoA Anteisoheptadecanoyl-CoA + Glycerol 3-phosphate -> 1-anteisoheptadecanoyl-sn-glycerol 3-phosphate (14-methyl-hexadecanoyl, anteiso-C17) + CoA  (cytosol)
   Genes: SAEG_RS12410 and SAEG_RS13060
   MetaNetX MNXR28663

69. anteisoheptadecanoyl-1-acylglycerol-3-phosphate O-acyltransferase, EC 2.3.1.51
   1-anteisoheptadecanoyl-sn-glycerol 3-phosphate (14-methyl-hexadecanoyl, anteiso-C17) + fa12coa,Anteiso-C17:0 CoA Anteisoheptadecanoyl-CoA -> CoA + 1,2-dianteisoheptadecanoyl-sn-glycerol 3-phosphate (14-methyl-hexadecanoyl, anteiso-C17)  (cytosol)
   Genes: SAEG_RS15155
   MetaNetX MNXR28671

70. anteisoheptadecanoyl-phosphatidate cytidylyltransferase, EC 2.7.7.41
   CTP + H+ + 1,2-dianteisoheptadecanoyl-sn-glycerol 3-phosphate (14-methyl-hexadecanoyl, anteiso-C17) -> CDP-1,2-dianteisoheptadecanoylglycerol (14-methyl-hexadecanoyl, anteiso-C17) + Diphosphate  (cytosol)
   Genes: SAEG_RS12570
   MetaNetX MNXR80502

71. anteisoheptadecanoyl-CDPdiacylglycerolsn-glycerol-3-phosphate 3-phosphatidyltransferase, EC 2.7.8.5
   CDP-1,2-dianteisoheptadecanoylglycerol (14-methyl-hexadecanoyl, anteiso-C17) + Glycerol 3-phosphate -> CMP + H+ + Phosphatidylglycerophosphate (14-methyl-hexadecanoyl, anteiso-C17)  (cytosol)
   Genes: SAEG_RS12680
   MetaNetX MNXR28717

72. anteisoheptadecanoyl-Phosphatidylglycerophosphate phosphohydrolase, EC 3.1.3.27
   H2O + Phosphatidylglycerophosphate (14-methyl-hexadecanoyl, anteiso-C17) -> Phosphatidylglycerol (14-methyl-hexadecanoyl, anteiso-C17) + phosphate  (cytosol)
   MetaNetX MNXR28723

73. anteisoheptadecanoyl-CDPdiacylglycerol-serine O-phosphatidyltransferase, EC 2.7.8.8
   CDP-1,2-dianteisoheptadecanoylglycerol (14-methyl-hexadecanoyl, anteiso-C17) + L-serine -> CMP + H+ + Phosphatidylserine (14-methyl-hexadecanoyl, anteiso-C17)  (cytosol)
   MetaNetX MNXR28684

74. anteisoheptadecanoyl-phosphatidylserine decarboxylase, EC 4.1.1.65
   H+ + Phosphatidylserine (14-methyl-hexadecanoyl, anteiso-C17) -> CO2 + Phosphatidylethanolamine (14-methyl-hexadecanoyl, anteiso-C17)  (cytosol)
   MetaNetX MNXR28690

75. anteisoheptadecanoyl-phosphatidic acid phosphatase, EC 3.1.3.4
   H2O + 1,2-dianteisoheptadecanoyl-sn-glycerol 3-phosphate (14-methyl-hexadecanoyl, anteiso-C17) -> 1,2-Dianteisoheptadecanoyl-sn-glycerol + phosphate  (cytosol)
   MetaNetX MNXR28696

76. anteisoheptadecanoyl-UDP-glucosyltransferase (monoglucosyl)
   1,2-Dianteisoheptadecanoyl-sn-glycerol + UDPglucose <-> H+ + Monoglucosyl-1,2 dianteisoheptadecanoylglycerol + UDP  (cytosol)
   Genes: SAEG_RS11375
   MetaNetX MNXR80529

77. anteisoheptadecanoyl-UDP-glucosyltransferase (diglucosyl)
   Monoglucosyl-1,2 dianteisoheptadecanoylglycerol + UDPglucose <-> Diglucosyl-1,2 dianteisoheptadecanoylglycerol + H+ + UDP  (cytosol)
   Genes: SAEG_RS11375
   MetaNetX MNXR80520

78. anteisoheptadecanoyl-Diacylglycerol kinase, EC 2.7.1.107
   1,2-Dianteisoheptadecanoyl-sn-glycerol + ATP -> ADP + H+ + 1,2-dianteisoheptadecanoyl-sn-glycerol 3-phosphate (14-methyl-hexadecanoyl, anteiso-C17)  (cytosol)
   Genes: SAEG_RS14445
   MetaNetX MNXR28711

79. isotetradecanoyl-glycerol-3-phosphate O-acyltransferase, EC 2.3.1.15
   Glycerol 3-phosphate + H+ + fa1coa,Iso-C14:0 CoA Isotetradecanoyl-CoA -> 1-isotetradecanoyl-sn-glycerol 3-phosphate (12-methyl-tridecanoyl, iso-C14) + CoA  (cytosol)
   Genes: SAEG_RS12410 and SAEG_RS13060
   MetaNetX MNXR28664

80. isotetradecanoyl-1-acylglycerol-3-phosphate O-acyltransferase, EC 2.3.1.51
   1-isotetradecanoyl-sn-glycerol 3-phosphate (12-methyl-tridecanoyl, iso-C14) + fa1coa,Iso-C14:0 CoA Isotetradecanoyl-CoA -> CoA + H+ + 1,2-diisotetradecanoyl-sn-glycerol 3-phosphate (12-methyl-tridecanoyl, iso-C14)  (cytosol)
   Genes: SAEG_RS15155
   MetaNetX MNXR28673

81. isotetradecanoyl-phosphatidate cytidylyltransferase, EC 2.7.7.41
   CTP + H+ + 1,2-diisotetradecanoyl-sn-glycerol 3-phosphate (12-methyl-tridecanoyl, iso-C14) -> CDP-1,2-diisotetradecanoylglycerol (12-methyl-tridecanoyl, iso-C14) + Diphosphate  (cytosol)
   Genes: SAEG_RS12570
   MetaNetX MNXR80503

Subsystem: Glycerophospholipid metabolism